One subsystem of 1952454.0 (lanl/friendlyNets), a genome-scale metabolic model of Prevotellaceae bacterium UBA1633: 12 reactions and 9 genes.
The model file names no subsystems; reactions are grouped by the subsystem or pathway that their identifiers have in BiGG, VMH, KEGG or MetaCyc, so a group may be only a fragment of its pathway.

- H2O + Acetyl-CoA + 3-Methyl-2-oxobutanoate → 2-Isopropylmalate + CoA + H+ in the cytosol. acetyl-CoA:3-methyl-2-oxobutanoate C-acetyltransferase (thioester-hydrolysing, carboxymethyl-forming) (EC 2.3.3.13, 4.1.3.12), encoded by MCI7776546.1.
- 2-Isopropylmalate ⇌ H2O + 2-Isopropylmaleate in the cytosol. 2-Isopropylmalate hydro-lyase (EC 4.2.1.33), encoded by (MCI7776548.1 and MCI7776547.1) or MCI7776547.1 or MCI7776548.1.
- 3-Isopropylmalate ⇌ 2-Isopropylmaleate + H2O in the cytosol. 3-Isopropylmalate hydro-lyase (EC 4.2.1.33), encoded by (MCI7776548.1 and MCI7776547.1) or MCI7776547.1 or MCI7776548.1.
- NAD + 3-Isopropylmalate ⇌ 2-isopropyl-3-oxosuccinate + NADH + H+ in the cytosol. 3-Isopropylmalate:NAD+ oxidoreductase (EC 1.1.1.85), encoded by MCI7776551.1.
- H+ + 2-isopropyl-3-oxosuccinate → CO2 + 4MOP in the cytosol. 2-Oxo-4-methyl-3-carboxypentanoate decarboxylation, no gene assigned.
- NADH + CO2 + 2-Oxobutyrate ⇌ D-erythro-3-Methylmalate + NAD in the cytosol. (2R,3S)-3-methylmalate:NAD+ oxidoreductase (EC 1.1.1.85), encoded by MCI7776551.1.
- NADP + 2,3-Dihydroxy-isovalerate ⇌ 2-Oxo-3-hydroxyisovalerate + NADPH + H+ in the cytosol. (R)-2,3-Dihydroxy-3-methylbutanoate:NADP+ oxidoreductase (isomerizing) (EC 1.1.1.86), encoded by MCI7775970.1.
- H2O + Pyruvate + Acetyl-CoA → D-Citramalate + CoA + H+ in the cytosol. rxn05109 (EC 2.3.1.182), encoded by MCI7776550.1.
- Pyruvate + H+ + 2-Oxobutyrate → 2-Aceto-2-hydroxybutanoate + CO2 in the cytosol. pyruvate:2-oxobutanoate acetaldehydetransferase (decarboxylating) (EC 2.2.1.6), encoded by MCI7775968.1 or MCI7775967.1.
- 2-Aceto-2-hydroxybutanoate → (R)-3-Hydroxy-3-methyl-2-oxopentanoate in the cytosol. (S)-2-Aceto-2-hydroxybutanoate:NADP+ oxidoreductase (isomerizing) (EC 1.1.1.86, 5.4.99.3), no gene assigned.
- NADPH + H+ + (R)-3-Hydroxy-3-methyl-2-oxopentanoate → NADP + 2,3-Dihydroxy-3-methylvalerate in the cytosol. (R)-2,3-Dihydroxy-3-methylpentanoate:NADP+ oxidoreductase (isomerizing) (EC 1.1.1.86), no gene assigned.
- 2,3-Dihydroxy-3-methylvalerate → H2O + 3MOP in the cytosol. (R)-2,3-Dihydroxy-3-methylpentanoate hydro-lyase (EC 4.2.1.9), encoded by MCI7775966.1.

Genes: MCI7776546.1, MCI7776548.1, MCI7776547.1, MCI7776551.1, MCI7775966.1, MCI7775970.1, MCI7776550.1, MCI7775968.1, MCI7775967.1

Subsystem: Valine, leucine and isoleucine biosynthesis